Histidine metabolism in Lactobacillus equicursoris DSM 19284 = JCM 14600 = CIP 110162
Subsystem of Lactobacillus equicursoris DSM 19284 = JCM 14600 = CIP 110162 (Tjmoutinho/Lactobacillus), a genome-scale metabolic model of Lactobacillus equicursoris DSM 19284 = JCM 14600 = CIP 110162. It holds 5 reactions and 5 genes.
The model file names no subsystems; reactions are grouped by the subsystem or pathway that their identifiers have in BiGG, VMH, KEGG or MetaCyc, so a group may be only a fragment of its pathway.

1. beta-Alanyl-N(pai)-methyl-L-histidine hydrolase, EC 3.4.13.20, 3.4.13.5
   H2O + Anserine <-> beta-Alanine + 1-Methylhistidine  (cytosol)
   Genes: 1293597_._4_._peg_._1458

2. N-Formyl-L-aspartate amidohydrolase, EC 3.5.1.15, 3.5.1.8
   H2O + N-Formyl-L-aspartate <-> L-Aspartate + Formate  (cytosol)
   Genes: 1293597_._4_._peg_._1975

3. N-Formimino-L-glutamate formiminohydrolase, EC 3.5.3.8
   L-Glutamate + Formamide -> H2O + N-Formimino-L-glutamate  (cytosol)
   Genes: 1293597_._4_._peg_._712

4. 5-Formiminotetrahydrofolate:L-glutamate N-formiminotransferase, EC 2.1.2.5
   L-Glutamate + 5-Formiminotetrahydrofolate <-> Tetrahydrofolate + N-Formimino-L-glutamate  (cytosol)
   Genes: 1293597_._4_._peg_._693

5. L-histidine carboxy-lyase (histamine-forming), EC 4.1.1.22, 4.1.1.28
   H+ + L-Histidine <-> CO2 + Histamine  (cytosol)
   Genes: 1293597_._4_._peg_._982